BiGGr 562_50214: Anaplerotic Reactions
Organism: Escherichia coli (genome 562.50214)
7 reactions and 10 genes.
The model file names no subsystems; reactions are grouped by the subsystem or pathway that their identifiers have in BiGG, VMH, KEGG or MetaCyc, so a group may be only a fragment of its pathway.

1. Isocitrate lyase, EC 4.1.3.1
   isocitrate(3-) → glyoxylate + succinate(2-)  (cytosol)
   Genes: JFBCMFDJ_00419

2. malate synthase, EC 2.3.3.9
   acetyl-CoA(4-) + glyoxylate + H2O → coenzyme A(4-) + hydron + (S)-malate(2-)  (cytosol)
   Genes: JFBCMFDJ_00420 or JFBCMFDJ_01486
   Rhea 18181

3. malic enzyme (NAD), EC 1.1.1.38, 1.1.1.39
   (S)-malate(2-) + NAD(1-) → CO2 + NADH(2-) + pyruvate  (cytosol)
   Genes: JFBCMFDJ_03167
   Rhea 12653

4. malic enzyme (NADP), EC 1.1.1.40
   (S)-malate(2-) + NADP(3-) → CO2 + NADPH(4-) + pyruvate  (cytosol)
   Genes: JFBCMFDJ_02075
   Rhea 18253

5. inorganic triphosphatase, EC 3.6.1.25
   H2O + triphosphate(4-) → hydron + phosphate + diphosphate(3-)  (cytosol)
   Genes: JFBCMFDJ_02028 or JFBCMFDJ_01810 or JFBCMFDJ_01354
   Rhea 14157

6. phosphoenolpyruvate carboxykinase, EC 4.1.1.49
   ATP(4-) + oxaloacetate(2-) → ADP(3-) + CO2 + phosphonatoenolpyruvate  (cytosol)
   Genes: JFBCMFDJ_01074
   Rhea 18617

7. phosphoenolpyruvate carboxylase, EC 4.1.1.31
   CO2 + H2O + phosphonatoenolpyruvate → hydron + oxaloacetate(2-) + phosphate  (cytosol)
   Genes: JFBCMFDJ_00478

Genes: JFBCMFDJ_01074, JFBCMFDJ_03167, JFBCMFDJ_00419, JFBCMFDJ_00478, JFBCMFDJ_00420, JFBCMFDJ_01486, JFBCMFDJ_02075, JFBCMFDJ_02028, JFBCMFDJ_01810, JFBCMFDJ_01354